AGORA2 Staphylococcus aureus M0562, a genome-scale metabolic model of Staphylococcus aureus M0562: subsystems with one or two reactions

Polycyclic aromatic hydrocarbon degradation
- 1-Hydroxy-2-naphthoate + 2 H+ + NADH + O2 → 1,2-Naphthalenediol + CO2 + H2O + NAD+ in the cytosol. Salicylate hydroxylase (EC 1.14.13.1), encoded by UII_RS15195.
- H+ + NADH + O2 + Salicylic acid, o-Hydroxybenzoic acid → Catechol + CO2 + H2O + NAD+ in the cytosol. salicylate,NADH:oxygen oxidoreductase (1-hydroxylating, decarboxylating) (EC 1.14.13.1), encoded by UII_RS15195.

Benzoate degradation
- 2-Hydroxymuconate ⇌ 4-Oxalocrotonate in the cytosol. 4-oxalocrotonate tautomerase (EC 5.3.2.6), encoded by UII_RS10405.

Vitamin B6 metabolism
- H2O + O-Phospho-4-hydroxy-L-threonine → 4-Hydroxy-L-threonine + phosphate in the cytosol. 4-Hydroxy-L-threonine synthase (EC 4.2.3.1), encoded by UII_RS10245.
- Glyceraldehyde 3-phosphate + L-glutamine + D-ribulose 5-phosphate(2-) → L-glutamate + 3 H2O + H+ + phosphate + Pyridoxal 5-phosphate in the cytosol. Pyridoxine biosynthesis glutamine amidotransferase (EC 2.4.2.-), encoded by UII_RS06270 or UII_RS06265.

Aminobenzoate degradation
- 4-nitrophenyl phosphate(2-) + H2O → H+ + phosphate + 4-Hydroxynitrobenzene, p-Nitrophenol in the cytosol. 4-Nitrophenyl phosphate phosphohydrolase (EC 3.1.3.1, 3.1.3.2, 3.1.3.41), encoded by UII_RS16780.
- Benzamide + H2O → benzoate + Ammonium in the cytosol. Acylamide aminohydrolase (EC 3.5.1.4), encoded by UII_RS13850.

Methane metabolism
- formaldehyde + D-ribulose 5-phosphate(2-) ⇌ D-arabino-6-Phospho-hex-3-ulose in the cytosol. D-arabino-3-Hexulose 6-phosphate formaldehyde-lyase (EC 4.1.2.43), encoded by UII_RS06520.
- D-arabino-6-Phospho-hex-3-ulose ⇌ D-Fructose 6-phosphate in the cytosol. 6-phospho-3-hexuloisomerase (EC 5.3.1.27), encoded by UII_RS06525.

Oxidative phosphorylation
- 4 H+ [cytosol] + 0.5 O2 [cytosol] + Ubiquinol-8 [cytosol] → H2O [cytosol] + 4 H+ [extracellular space] + Ubiquinone-8 [cytosol]. Cytochrome Cbb3 oxidase (Ubiquinol) (EC 1.10.3.10), encoded by 1158535.3.962_10.peg or 1158535.3.963_9.peg or 1158535.3.964_11.peg or 1158535.3.965_12.peg.
- H2O + Diphosphate → H+ + 2 phosphate in the cytosol. Inorganic Diphosphatase (EC 3.6.1.1), encoded by UII_RS13375.

tRNA Charging
- L-Glutamyl-tRNA(Glu) + H+ + NADPH → L-Glutamate 1-semialdehyde + NADP+ + tRNA (Glu) in the cytosol. glutamyl-tRNA reductase (EC 1.2.1.70), encoded by UII_RS11900.
- ATP + L-glutamate + tRNA (Glu) → AMP + L-Glutamyl-tRNA(Glu) + Diphosphate in the cytosol. Glutamyl-tRNA synthetase (EC 6.1.1.17), encoded by UII_RS06310.

Miscellaneous
- CO2 + H2O ⇌ H+ + Bicarbonate in the cytosol. Carboxylic Acid Dissociation (EC 4.2.1.1), no gene assigned.

Selenoamino acid metabolism
- H2O + selenomethionine ⇌ 2-Oxobutanoate + Methaneselenol + Ammonium in the cytosol. Cystathionine Gamma-Lyase (EC 4.4.1.1), encoded by 1158535.3.379.peg.

Biosynthesis of siderophore group nonribosomal peptides
- H2O + Isochorismate → 2,3-Dihydro-2,3-dihydroxybenzoate + Pyruvate in the cytosol. isochorismatase (EC 3.3.2.1), encoded by UII_RS16865.

Nitrogen metabolism
- NADH + 2 Nitric oxide + 2 O2 → H+ + NAD+ + 2 Nitrate in the cytosol. nitric oxide dioxygenase (EC 1.14.12.17), encoded by 1158535.3.186_88.peg.
- NADPH + 2 Nitric oxide + 2 O2 → H+ + NADP+ + 2 Nitrate in the cytosol. nitric oxide dioxygenase (EC 1.14.12.17), encoded by 1158535.3.186_88.peg.

Lipoate metabolism
- ATP + Lipoate ⇌ lipoyl-AMP(1-) + Diphosphate in the cytosol. RE1944 (EC 2.3.1.65), encoded by UII_RS05385 or UII_RS08750.

Sulfur metabolism
- 5 H+ + 3 NADPH + Sulfite → 3 H2O + Hydrogen sulfide + 3 NADP+ in the cytosol. sulfite reductase (NADPH2) (EC 1.8.1.2), encoded by 1158535.3.2521_15.peg.
- H+ + NADPH + Oxidized thioredoxin ⇌ NADP+ + Reduced thioredoxin in the cytosol. Thioredoxin reductase (EC 1.8.1.9), encoded by UII_RS07460 or UII_RS10965 or UII_RS15530.

Others
- H2O + Peptide-L-methionine + Oxidized thioredoxin ⇌ Peptide-L-methionine (R)-S-oxide + Reduced thioredoxin in the cytosol. Peptide-methionine thioredoxin-disulfide S-oxidoreductase, encoded by UII_RS10700.